One subsystem of MGYG000313469.gff (ParkinsonLab/ChickenGIT_modeling), a genome-scale metabolic model of an organism or community that the file does not name: 19 reactions and 5 genes.

1. diphosphate:D-fructose-6-phosphate 1-phosphotransferase, EC 2.7.1.90
   PPi + D-fructose-6-phosphate => Phosphate + H+ + D-fructose-1,6-bisphosphate  (cytosol)
   Genes: MGYG000313469_38_13918_14982 or MGYG000313469_5_23255_24211

2. D-fructose-1,6-bisphosphate D-glyceraldehyde-3-phosphate-lyase (glycerone-phosphate-forming), EC 4.1.2.13, 4.1.2.7
   D-fructose-1,6-bisphosphate <=> Glycerone-phosphate + Glyceraldehyde3-phosphate  (cytosol)
   Genes: MGYG000313469_13_15807_16733

3. Sedoheptulose 1,7-bisphosphate D-glyceraldehyde-3-phosphate-lyase, EC 4.1.2.13, 4.1.2.7
   Sedoheptulose 1,7-bisphosphate <=> Glycerone-phosphate + D-Erythrose4-phosphate  (cytosol)
   Genes: MGYG000313469_13_15807_16733

4. D-Fructose 1-phosphate D-glyceraldehyde-3-phosphate-lyase, EC 4.1.2.13, 4.1.2.7
   D-fructose-1-phosphate <=> Glycerone-phosphate + D-Glyceraldehyde  (cytosol)
   Genes: MGYG000313469_13_15807_16733

5. beta-D-fructose-1,6-bisphosphate D-glyceraldehyde-3-phosphate-lyase (glycerone-phosphate-forming), EC 4.1.2.13, 4.1.2.7
   1,6-di-O-phosphonato-beta-D-fructofuranose <=> Glycerone-phosphate + Glyceraldehyde3-phosphate  (cytosol)
   Genes: MGYG000313469_13_15807_16733

6. D-Fructose 6-phosphate:D-glyceraldehyde-3-phosphate glycolaldehyde transferase, EC 2.2.1.1
   D-fructose-6-phosphate + Glyceraldehyde3-phosphate <=> D-Xylulose5-phosphate + D-Erythrose4-phosphate  (cytosol)
   Genes: MGYG000313469_2_63221_65209

7. D-Ribulose-5-phosphate 3-epimerase, EC 5.1.3.1
   D-Ribulose5-phosphate <=> D-Xylulose5-phosphate  (cytosol)
   Genes: MGYG000313469_10_18614_19264

8. Sedoheptulose-7-phosphate:D-glyceraldehyde-3-phosphate glycolaldehyde transferase, EC 2.2.1.1
   Glyceraldehyde3-phosphate + Sedoheptulose7-phosphate <=> ribose-5-phosphate + D-Xylulose5-phosphate  (cytosol)
   Genes: MGYG000313469_2_63221_65209

9. D-ribose-5-phosphate aldose-ketose-isomerase, EC 5.3.1.6
   ribose-5-phosphate <=> D-Ribulose5-phosphate  (cytosol)

10. D-ribose-5-phosphate aldose-ketose-isomerase, EC 5.3.1.6
   alpha-D-Ribose 5-phosphate <=> D-Ribulose5-phosphate  (cytosol)

11. sedoheptulose-7-phosphate:D-glyceraldehyde-3-phosphate glycolaldehydetransferase, EC 2.2.1.1
   ribose-5-phosphate + Aminofructose 6-phosphate <=> Sedoheptulose7-phosphate + Iminoerythrose 4-phosphate  (cytosol)
   Genes: MGYG000313469_2_63221_65209

12. D-Sedoheptulose-7-phosphate:thiamin diphosphate glycolaldehydetransferase, EC 2.2.1.1
   Sedoheptulose7-phosphate + TPP <=> ribose-5-phosphate + 2-(1,2-Dihydroxyethyl)-TPP  (cytosol)
   Genes: MGYG000313469_2_63221_65209

13. D-xylulose-5-phosphate:thiamin diphosphate glycolaldehydetransferase, EC 2.2.1.1
   D-Xylulose5-phosphate + TPP <=> Glyceraldehyde3-phosphate + 2-(1,2-Dihydroxyethyl)-TPP  (cytosol)
   Genes: MGYG000313469_2_63221_65209

14. Sedoheptulose-7-phosphate:D-glyceraldehyde-3-phosphate glycolaldehyde transferase, EC 2.2.1.1
   Glyceraldehyde3-phosphate + Sedoheptulose7-phosphate <=> D-Xylulose5-phosphate + alpha-D-Ribose 5-phosphate  (cytosol)
   Genes: MGYG000313469_2_63221_65209

15. beta-D-Fructose 6-phosphate:D-glyceraldehyde-3-phosphate glycolaldehyde transferase, EC 2.2.1.1
   Glyceraldehyde3-phosphate + 6-O-phosphonato-beta-D-fructofuranose <=> D-Xylulose5-phosphate + D-Erythrose4-phosphate  (cytosol)
   Genes: MGYG000313469_2_63221_65209

16. sedoheptulose-7-phosphate:D-glyceraldehyde-3-phosphate glycolaldehydetransferase, EC 2.2.1.1
   Aminofructose 6-phosphate + alpha-D-Ribose 5-phosphate <=> Sedoheptulose7-phosphate + Iminoerythrose 4-phosphate  (cytosol)
   Genes: MGYG000313469_2_63221_65209

17. D-Sedoheptulose-7-phosphate:thiamin diphosphate glycolaldehydetransferase, EC 2.2.1.1
   Sedoheptulose7-phosphate + TPP <=> 2-(1,2-Dihydroxyethyl)-TPP + alpha-D-Ribose 5-phosphate  (cytosol)
   Genes: MGYG000313469_2_63221_65209

18. diphosphate:beta-D-fructose-6-phosphate 1-phosphotransferase, EC 2.7.1.90
   PPi + 6-O-phosphonato-beta-D-fructofuranose => Phosphate + H+ + 1,6-di-O-phosphonato-beta-D-fructofuranose  (cytosol)
   Genes: MGYG000313469_38_13918_14982 or MGYG000313469_5_23255_24211

19. Ribulose Phosphate 3 Epimerase, EC 5.1.3.1
   L-ribulose-5-phosphate <=> L-Xylulose 5-phosphate  (cytosol)
   Genes: MGYG000313469_10_18614_19264

Genes: MGYG000313469_38_13918_14982, MGYG000313469_5_23255_24211, MGYG000313469_2_63221_65209, MGYG000313469_13_15807_16733, MGYG000313469_10_18614_19264

Subsystem: pentose phosphate pathway (non-oxidative branch) II